Gut microbiome atlas model msp_0078: Tyrosine metabolism
Organism: Prevotella sp. CAG:732 (metagenomic species pangenome msp_0078)
3 reactions.
The model file names no subsystems; reactions are grouped by the subsystem or pathway that their identifiers have in BiGG, VMH, KEGG or MetaCyc, so a group may be only a fragment of its pathway.

1. 3-Fumarylpyruvate acylhydrolase (rxn00801), EC 3.7.1.5
   H2O + 3-Fumarylpyruvate -> Pyruvate + H+ + Fumarate  (cytosol)

2. Gentisate:oxygen 1,2-oxidoreductase (decyclizing) (rxn01919), EC 1.13.11.4
   O2 + Gentisate -> H+ + Maleylpyruvate  (cytosol)

3. 3,4-Dihydroxyphenylethyleneglycol:NAD+ oxidoreductase (rxn03333), EC 1.1.1.1
   NADH + H+ + 3,4-Dihydroxymandelaldehyde -> NAD + 3,4-Dihydroxyphenylethyleneglycol  (cytosol)